A KEGG organism pathway
Organism: Halorhabdus sp. CBA1104 (Prokaryotes > Archaea > Methanobacteriota > Halorhabdus)
Projected from a reference pathway through KEGG orthologs, so not all of it need apply to this organism.

Reactions:
* 1-Hydroxymethylnaphthalene => 1-Naphthaldehyde. 1-Hydroxymethylnaphthalene + NAD+ <=> 1-Naphthaldehyde + NADH + H+ (R06917, EC 1.1.1.1). Catalysed by alcohol dehydrogenase, propanol-preferring: Hrd1104_09490.
* (2-Naphthyl)methanol => 2-Naphthaldehyde. (2-Naphthyl)methanol + NAD+ <=> 2-Naphthaldehyde + NADH + H+ (R06927, EC 1.1.1.1). Catalysed by alcohol dehydrogenase, propanol-preferring: Hrd1104_09490.

Name of this pathway: Naphthalene degradation - Halorhabdus sp. CBA1104
KEGG pathway hala00626
Class: Metabolism > Xenobiotics biodegradation and metabolism
